One subsystem of AGORA2 Desulfitobacterium hafniense PCP 1, a genome-scale metabolic model of Desulfitobacterium hafniense PCP 1, version 2.01: 8 reactions and 8 genes.

1. 3-Hydroxyphenylacetate,NADH:oxygen oxidoreductase (3-hydroxylating), EC 1.14.13.3
   3-Hydroxyphenylacetate + H+ + NADH + O2 => (3,4-dihydroxyphenyl)acetate + H2O + NAD+  (cytosol)
   Genes: A37Y_RS0104835

2. 4-hydroxyphenylacetate,nadh[c]:oxygen oxidoreductase (3-hydroxylating), EC 1.14.13.3
   4-hydroxyphenylacetate + H+ + NADH + O2 => (3,4-dihydroxyphenyl)acetate + H2O + NAD+  (cytosol)
   Genes: A37Y_RS0104835

3. 5 carboxy 2 oxohept 3 enedioate decarboxylation, EC 4.1.1.68
   5-Carboxy-2-oxohept-3-enedioate + H+ => 2-Hydroxyhepta-2-4-dienedioate + CO2  (cytosol)
   Genes: A37Y_RS0108390

4. 2-hydroxyhepta-2,4-diene-1,7-dioate isomerase, EC 4.1.1.68
   2-Hydroxyhepta-2-4-dienedioate <=> 2-Oxohept-3-ene-1,7-dioate  (cytosol)
   Genes: A37Y_RS0108390

5. 2,4-dihydroxyhept-2-ene-1,7-dioic acid aldolase, EC 4.1.2.52
   2,4-Dihydroxyhept-2-enedioate => Pyruvate + Succinic semialdehyde  (cytosol)
   Genes: A37Y_RS0103100

6. prephenate dehydrogenase, EC 1.3.1.12
   NAD+ + Prephenate => 3-(4-hydroxyphenyl)pyruvate + CO2 + NADH  (cytosol)
   Genes: A37Y_RS0118200

7. Tyrosine Transaminase, EC 2.6.1.1, 2.6.1.5, 2.6.1.57, 2.6.1.9
   2-Oxoglutarate + L-tyrosine <=> 3-(4-hydroxyphenyl)pyruvate + L-glutamate  (cytosol)
   Genes: (A37Y_RS0123475 or A37Y_RS0123025 or A37Y_RS0109900) or A37Y_RS0123025 or (A37Y_RS0100025 and unknown gene)

8. PrephenateNADP+ oxidoreductase(decarboxylating), EC 1.3.1.13
   NADP+ + Prephenate => 3-(4-hydroxyphenyl)pyruvate + CO2 + NADPH  (cytosol)
   Genes: A37Y_RS0118200

Genes: A37Y_RS0104835, A37Y_RS0108390, A37Y_RS0103100, A37Y_RS0118200, A37Y_RS0123475, A37Y_RS0123025, A37Y_RS0109900, A37Y_RS0100025

Subsystem: Tyrosine metabolism